Path2Models BMID000000142502: Zeatin biosynthesis
Organism: Staphylococcus aureus subsp. aureus (strain ED133)
1 reaction and 1 gene.
The model assigns no subsystems; reactions are grouped by the KEGG pathway of their KEGG reaction, so a group may be only a fragment of its pathway. Arrows are two-way because the pipeline did not curate directions.

- Dimethylallyl diphosphate + polynucleotide ⇌ diphosphate(3-) + tRNA containing 6-isopentenyladenosine in the intracellular. delta2-isopentenyl-diphosphate:tRNA isopentenyltransferase (EC 2.5.1.75, 2.5.1.8), encoded by SAOV_1304. KEGG R01122.